AGORA2 Escherichia coli O104 H4 str H112180280: Glycolysis/gluconeogenesis
Organism: Escherichia coli O104 H4 str H112180280
38 reactions and 71 genes.

1. 6-phospho-beta-glucosidase (6PHBG), EC 3.2.1.86
   Water + Salicin 6-phosphate -> 2-(Hydroxymethyl)phenol + D-Glucose 6-phosphate  (cytosol)
   Genes: WP_000643236.1 or WP_001387034.1 or GQU_RS0223395 or WP_000078722.1 or WP_000110337.1 or GQU_RS0210510 or WP_000012618.1 or GQU_RS0218410
   MetaNetX MNXR68225

2. alpha-D-Glucose 6-phosphate ketol-isomerase (G6PI), EC 5.3.1.9
   D-Glucose 6-phosphate <-> beta-D-glucose 6-phosphate  (cytosol)
   Genes: WP_000789986.1 or GQU_RS0225000
   MetaNetX MNXR69084

3. beta-D-Glucose 6-phosphate ketol-isomerase (G6PI3), EC 5.3.1.9
   beta-D-glucose 6-phosphate <-> D-Fructose 6-phosphate  (cytosol)
   Genes: WP_000789986.1 or GQU_RS0225000
   MetaNetX MNXR82946

4. Phosphofructokinase (PFK), EC 2.7.1.11
   ATP + D-Fructose 6-phosphate -> ADP + D-Fructose 1,6-bisphosphate + proton  (cytosol)
   Genes: 1042804.3.1494_23.peg or 1042804.3.4824_22.peg
   MetaNetX MNXR102507

5. Fructose-Bisphosphate Aldolase (FBA), EC 4.1.2.13
   D-Fructose 1,6-bisphosphate <-> Dihydroxyacetone phosphate + Glyceraldehyde 3-phosphate  (cytosol)
   Genes: 1042804.3.1973_4.peg or 1042804.3.4688_5.peg or 1042804.3.4689_5.peg
   Rhea 14732; KEGG R01068; MetaNetX MNXR99459

6. Triose-Phosphate Isomerase (TPI), EC 5.3.1.1
   Dihydroxyacetone phosphate <-> Glyceraldehyde 3-phosphate  (cytosol)
   Genes: 1042804.3.4821_45.peg
   KEGG R01015; MetaNetX MNXR104918

7. Glyceraldehyde-3-Phosphate Dehydrogenase (GAPD), EC 1.2.1.12, 1.2.1.59
   Glyceraldehyde 3-phosphate + Nicotinamide adenine dinucleotide + hydrogenphosphate <-> 3-Phospho-D-glyceroyl phosphate + proton + Nicotinamide adenine dinucleotide - reduced  (cytosol)
   Genes: 1042804.3.1082_11.peg
   Rhea 10303; KEGG R01061; MetaNetX MNXR100040

8. Acylphosphatase (ACYP), EC 3.6.1.7
   3-Phospho-D-glyceroyl phosphate + Water -> 3-Phospho-D-glycerate + proton + hydrogenphosphate  (cytosol)
   Genes: GQU_RS0206700
   KEGG R01515; MetaNetX MNXR95410

9. Phosphoglycerate Kinase (PGK), EC 2.7.2.3
   3-Phospho-D-glycerate + ATP <-> 3-Phospho-D-glyceroyl phosphate + ADP  (cytosol)
   Genes: 1042804.3.4690_30.peg
   Rhea 14804; KEGG R01512; MetaNetX MNXR102538

10. Diphosphoglyceromutase (DPGM), EC 5.4.2.4
   3-Phospho-D-glyceroyl phosphate <-> 2,3-bisphosphonato-D-glycerate(5-) + proton  (cytosol)
   Genes: GQU_RS0214120
   MetaNetX MNXR97765

11. Phosphoglycerate Mutase (PGM), EC 5.4.2.1, 5.4.2.11, 5.4.2.12
   D-Glycerate 2-phosphate <-> 3-Phospho-D-glycerate  (cytosol)
   Genes: 1042804.3.163_33.peg or 1042804.3.4200_33.peg
   Rhea 15904; KEGG R01518; MetaNetX MNXR102547

12. Fructose-Bisphosphatase (FBP), EC 3.1.3.11
   D-Fructose 1,6-bisphosphate + Water -> D-Fructose 6-phosphate + hydrogenphosphate  (cytosol)
   Genes: 1042804.3.4397_8.peg or 1042804.3.4699_10.peg or 1042804.3.4815_10.peg
   MetaNetX MNXR99465

13. Glucose-6-Phosphate Isomerase (PGI), EC 5.3.1.9
   D-Glucose 6-phosphate <-> D-Fructose 6-phosphate  (cytosol)
   Genes: 1042804.3.5098_27.peg
   MetaNetX MNXR102535

14. phosphoglucomutase (PGMT2), EC 5.4.2.2
   beta D-Glucose 1-phosphate <-> beta-D-glucose 6-phosphate  (cytosol)
   Genes: (WP_000775799.1 or GQU_RS0209590) or (GQU_RS0209590 or WP_000775799.1)
   MetaNetX MNXR6562

15. Phosphoglucomutase (PGMT), EC 5.4.2.2, 5.4.2.5, 5.4.2.8
   D-Glucose 1-phosphate <-> D-Glucose 6-phosphate  (cytosol)
   Genes: (GQU_RS0204980 or WP_000974363.1) or (GQU_RS0209590 or WP_000775799.1)
   KEGG R08639; MetaNetX MNXR102548

16. Salicin 6 phosphate glucohydrolase (6PHBG2), EC 3.2.1.86
   Water + Salicin 6-phosphate -> 2-(Hydroxymethyl)phenol + beta-D-glucose 6-phosphate  (cytosol)
   Genes: GQU_RS0217365 or (WP_000078722.1 or GQU_RS0223395 or WP_001387034.1 or WP_000643236.1 or GQU_RS0218410 or WP_000110337.1 or WP_000012618.1 or GQU_RS0210510) or (WP_000643236.1 or WP_001387034.1 or GQU_RS0223395 or WP_000078722.1 or GQU_RS0210510 or WP_000012618.1 or WP_000110337.1 or GQU_RS0218410)
   MetaNetX MNXR54928

17. Arbutin 6-phosphate glucohydrolase (AB6PGH), EC 3.2.1.86
   Arbutin 6-phosphate + Water -> D-Glucose 6-phosphate + Hydroquinone  (cytosol)
   Genes: WP_001387034.1 or WP_000643236.1 or WP_000078722.1 or GQU_RS0223395 or WP_000110337.1 or GQU_RS0210510 or WP_000012618.1 or GQU_RS0218410
   MetaNetX MNXR80352

18. Arbutin 6-phosphate glucohydrolase (AB6PGH2), EC 3.2.1.86
   Arbutin 6-phosphate + Water -> beta-D-glucose 6-phosphate + Hydroquinone  (cytosol)
   Genes: GQU_RS0217365 or (GQU_RS0218410 or GQU_RS0210510 or WP_000012618.1 or WP_000110337.1 or WP_000078722.1 or GQU_RS0223395 or WP_001387034.1 or WP_000643236.1) or (WP_000078722.1 or GQU_RS0223395 or WP_001387034.1 or WP_000643236.1 or GQU_RS0218410 or WP_000110337.1 or WP_000012618.1 or GQU_RS0210510)
   MetaNetX MNXR79708

19. alpha-D-Hexose 1-phosphate 1,6-phosphomutase (AHPPM)
   alpha-D-Hexose 1-phosphate <-> alpha-D-Hexose 6-phosphate  (cytosol)
   Genes: GQU_RS0209590 or WP_000775799.1

20. alcohol dehydrogenase (ethanol) (ALCD2x), EC 1.1.1.1, 1.1.1.71
   Ethanol + Nicotinamide adenine dinucleotide <-> Acetaldehyde + proton + Nicotinamide adenine dinucleotide - reduced  (cytosol)
   Genes: (WP_000737352.1 or GQU_RS0210220 or GQU_RS2000000229870 or WP_001386983.1 or WP_000061766.1 or GQU_RS0224210 or GQU_RS0203310 or GQU_RS0222445 or GQU_RS0200845 or GQU_RS0208880) or (WP_000061766.1 or GQU_RS0224210 or GQU_RS0210220 or GQU_RS2000000229870 or WP_001386983.1 or WP_000737352.1 or GQU_RS0200845 or GQU_RS0208880 or GQU_RS0222445 or GQU_RS0203310)
   Rhea 25293; KEGG R00754; MetaNetX MNXR95725

21. Aldehyde Dehydrogenase (Acetaldehyde, NAD) (ALDD2x), EC 1.2.1.3, 1.2.1.5
   Acetaldehyde + Water + Nicotinamide adenine dinucleotide -> Acetate + 2 proton + Nicotinamide adenine dinucleotide - reduced  (cytosol)
   Genes: WP_000153502.1 or WP_001075711.1 or WP_000115944.1 or WP_000183978.1
   Rhea 25297; KEGG R00710; MetaNetX MNXR95749

22. Acetyl Coenzyme A Synthetase (ACS), EC 6.2.1.1
   Acetate + ATP + Coenzyme A -> Acetyl-CoA + AMP + Diphosphate  (cytosol)
   Genes: WP_000078239.1 or GQU_RS0225245
   Rhea 23179; KEGG R00235; MetaNetX MNXR95413

23. pyruvate dehydrogenase (dihydrolipoamide) reversible (PDHbr), EC 2.3.1.12
   S-Acetyldihydrolipoamide + Coenzyme A <-> Acetyl-CoA + dihydrolipoamide  (cytosol)
   Genes: GQU_RS0202150
   MetaNetX MNXR55828

24. pyruvate dehydrogenase (dihydrolipoamide dehydrogenase) (PDHc), EC 1.8.1.4
   dihydrolipoamide + Nicotinamide adenine dinucleotide -> proton + lipoamide + Nicotinamide adenine dinucleotide - reduced  (cytosol)
   Genes: GQU_RS0202155 or GQU_RS0202155 or GQU_RS0203185
   MetaNetX MNXR55548

25. aldehyde dehydrogenase D glyceraldehyde NAD (ALDD8x)
   D-Glyceraldehyde + Water + Nicotinamide adenine dinucleotide -> D-glycerate + 2 proton + Nicotinamide adenine dinucleotide - reduced  (cytosol)
   Genes: WP_000153502.1 or WP_001075711.1 or WP_000183978.1 or WP_000115944.1

26. 6-phospho-beta-glucosidase (BGLA1), EC 3.2.1.86
   6-Phospho-beta-D-glucosyl-(1,4)-D-glucose + Water -> D-Glucose 6-phosphate + D-glucose  (cytosol)
   Genes: (GQU_RS0223395 or WP_000078722.1 or WP_000643236.1 or WP_001387034.1 or GQU_RS0218410 or WP_000012618.1 or GQU_RS0210510 or WP_000110337.1) or (GQU_RS0218410 or WP_000012618.1 or GQU_RS0210510 or WP_000110337.1 or WP_000078722.1 or GQU_RS0223395 or WP_001387034.1 or WP_000643236.1)
   MetaNetX MNXR93692

27. aldose 1-epimerase (glucose), reversible (GALM1r), EC 5.1.3.3
   beta D-glucose <-> D-glucose  (cytosol)
   Genes: (GQU_RS0224225 or GQU_RS0205315) or GQU_RS0205330
   MetaNetX MNXR93728

28. Hexokinase (D-Glucose:ATP) (HEX1), EC 2.7.1.1, 2.7.1.2
   ATP + D-glucose -> ADP + D-Glucose 6-phosphate + proton  (cytosol)
   Genes: GQU_RS0215885 or WP_000170346.1
   Rhea 17828; KEGG R00299; MetaNetX MNXR100612

29. Enolase (ENO), EC 4.2.1.11
   D-Glycerate 2-phosphate <-> Water + Phosphoenolpyruvate  (cytosol)
   Genes: 1042804.3.4523_3.peg
   Rhea 10167; KEGG R00658; MetaNetX MNXR97932

30. Pyruvate Kinase (PYK), EC 2.7.1.40
   ADP + proton + Phosphoenolpyruvate -> ATP + Pyruvate  (cytosol)
   Genes: 1042804.3.1392_36.peg or 1042804.3.1638_36.peg
   Rhea 18160; KEGG R00200; MetaNetX MNXR103371

31. L-Lactate Dehydrogenase (LDH_L), EC 1.1.1.27
   L-lactate + Nicotinamide adenine dinucleotide <-> proton + Nicotinamide adenine dinucleotide - reduced + Pyruvate  (cytosol)
   Genes: GQU_RS0222550 or GQU_RS0222550
   Rhea 23447; KEGG R00703; MetaNetX MNXR101040

32. phosphoenolpyruvate synthase (PPS), EC 2.7.9.2
   ATP + Water + Pyruvate -> AMP + 2 proton + Phosphoenolpyruvate + hydrogenphosphate  (cytosol)
   Genes: WP_000069375.1 or GQU_RS0211635
   MetaNetX MNXR4414

33. fructose-1-phosphate kinase (FRUK), EC 2.7.1.56
   ATP + D-Fructose 1-phosphate -> ADP + D-Fructose 1,6-bisphosphate + proton  (cytosol)
   Genes: ((WP_000091263.1 or GQU_RS0214705) and unknown gene) or (GQU_RS0205320 or WP_000053415.1)
   MetaNetX MNXR2301

34. Glucose-1-phosphatase, irreversible (G1PPi)
   D-Glucose 1-phosphate + Water -> D-glucose + hydrogenphosphate  (cytosol)
   Genes: GQU_RS0206865

35. glucose-1-phosphate adenylyltransferase (GLGC), EC 2.7.7.27
   ATP + D-Glucose 1-phosphate + proton -> ADP alpha-D-glucoside(2-) + Diphosphate  (cytosol)
   Genes: unknown gene and (WP_000253975.1 or GQU_RS0221460)
   MetaNetX MNXR33815

36. ATPD-glucose 6-phosphotransferase (HEXb), EC 2.7.1.1
   ATP + beta D-glucose -> ADP + beta-D-glucose 6-phosphate + proton  (cytosol)
   Genes: GQU_RS0215885 or WP_000170346.1
   MetaNetX MNXR5673

37. 3-Phospho-D-erythronate hydro-lyase (PEHL)
   3-Phospho-D-erythronate <-> Water + Phosphoenol-4-deoxy-3-tetrulosonate  (cytosol)
   Genes: WP_001255609.1 or GQU_RS0215135

38. Phosphofructokinase (PFK_2), EC 2.7.1.11
   ATP + D-Tagatose 6-phosphate -> ADP + proton + D-Tagatose 1,6-biphosphate  (cytosol)
   Genes: ((GQU_RS0214705 or WP_000091263.1) and unknown gene) or GQU_RS0224420 or (WP_000053415.1 or GQU_RS0205320)
   MetaNetX MNXR4173

Genes: WP_000643236.1, WP_001387034.1, GQU_RS0223395, WP_000078722.1, WP_000110337.1, GQU_RS0210510, WP_000012618.1, GQU_RS0218410, GQU_RS0217365, WP_000078239.1, GQU_RS0225245, GQU_RS0206700, GQU_RS0209590, WP_000775799.1, WP_000737352.1, GQU_RS0210220, GQU_RS2000000229870, WP_001386983.1, WP_000061766.1, GQU_RS0224210, GQU_RS0203310, GQU_RS0222445, GQU_RS0200845, GQU_RS0208880, WP_000153502.1, WP_001075711.1, WP_000115944.1, WP_000183978.1, GQU_RS0214120, 1042804.3.4523_3.peg, 1042804.3.1973_4.peg, 1042804.3.4688_5.peg, 1042804.3.4689_5.peg, 1042804.3.4397_8.peg, 1042804.3.4699_10.peg, 1042804.3.4815_10.peg, WP_000091263.1, GQU_RS0214705, GQU_RS0205320, WP_000053415.1, GQU_RS0206865, WP_000789986.1, GQU_RS0225000, GQU_RS0224225, GQU_RS0205315, GQU_RS0205330, 1042804.3.1082_11.peg, WP_000253975.1, GQU_RS0221460, GQU_RS0215885, WP_000170346.1, GQU_RS0222550, GQU_RS0202150, GQU_RS0202155, GQU_RS0203185, WP_001255609.1, GQU_RS0215135, 1042804.3.1494_23.peg, 1042804.3.4824_22.peg, GQU_RS0224420, 1042804.3.5098_27.peg, 1042804.3.4690_30.peg, 1042804.3.163_33.peg, 1042804.3.4200_33.peg, GQU_RS0204980, WP_000974363.1, WP_000069375.1, GQU_RS0211635, 1042804.3.1392_36.peg, 1042804.3.1638_36.peg, 1042804.3.4821_45.peg